Tyrosine metabolism in Streptococcus pneumoniae serotype A19 (strain TCH8431)
Subsystem of Path2Models BMID000000140896, a genome-scale metabolic model of Streptococcus pneumoniae serotype A19 (strain TCH8431). It holds 4 reactions and 9 genes.
The model assigns no subsystems; reactions are grouped by the KEGG pathway of their KEGG reaction, so a group may be only a fragment of its pathway. Arrows are two-way because the pipeline did not curate directions.

1. R03943 (MNXR41372_i), EC 2.1.1.-
   H(+) + S-adenosyl-L-homocysteine + Hordenine <-> S-adenosyl-L-methionine + N-methyltyraminium  (intracellular)
   Genes: HMPREF0837_12132

2. L-tyrosine:2-oxoglutarate aminotransferase (MNXR32524_i), EC 2.6.1.1, 2.6.1.5, 2.6.1.57, 2.6.1.9
   2-oxoglutarate + L-tyrosine zwitterion <-> 3-(4-hydroxyphenyl)pyruvate + L-glutamate  (intracellular)

3. 3,4-dihydroxyphenylethyleneglycol:NAD+ oxidoreductase (MNXR111_i), EC 1.1.1.1
   3,4-dihydroxyphenylethyleneglycol + NAD(+) <-> H(+) + NADH(2-) + 3,4-dihydroxymandelaldehyde  (intracellular)
   Genes: HMPREF0837_10020 or HMPREF0837_10051 or HMPREF0837_10600 or HMPREF0837_12078 or MetaCyc_GH2H_21_MONOMER or MetaCyc_GH2H_52_MONOMER or MetaCyc_GH2H_178_MONOMER or MetaCyc_GH2H_630_MONOMER

4. 4-Hydroxyphenylethanol:NAD+ oxidoreductase (MNXR15629_i), EC 1.1.1.1, 1.1.1.90
   H(+) + NADH(2-) + (4-hydroxyphenyl)acetaldehyde <-> 2-(4-hydroxyphenyl)ethanol + NAD(+)  (intracellular)
   Genes: MetaCyc_GH2H_21_MONOMER or MetaCyc_GH2H_52_MONOMER or MetaCyc_GH2H_178_MONOMER or MetaCyc_GH2H_630_MONOMER

Genes: HMPREF0837_10020, HMPREF0837_10051, HMPREF0837_10600, HMPREF0837_12078, MetaCyc_GH2H_21_MONOMER, MetaCyc_GH2H_52_MONOMER, MetaCyc_GH2H_178_MONOMER, MetaCyc_GH2H_630_MONOMER, HMPREF0837_12132